Lysine metabolism in Enterococcus faecium E2883
Subsystem of AGORA2 Enterococcus faecium E2883, a genome-scale metabolic model of Enterococcus faecium E2883, version 2.01. It holds 7 reactions and 6 genes.

- L-Aspartate 4-semialdehyde + Pyruvate ⇌ 4-hydroxy-tetrahydrodipicolinate + Water + proton in the cytosol. 4-hydroxy-tetrahydrodipicolinate synthase, encoded by 1138922.3.139.peg.
- 4-hydroxy-tetrahydrodipicolinate + proton + Nicotinamide adenine dinucleotide - reduced ⇌ Water + Nicotinamide adenine dinucleotide + 2,3,4,5-Tetrahydrodipicolinate in the cytosol. 4-hydroxy-tetrahydrodipicolinate reductase, encoded by 1138922.3.140.peg.
- L-glutamate + Water + proton + 2,3,4,5-Tetrahydrodipicolinate → LL-2,6-Diaminoheptanedioate + 2-Oxoglutarate in the cytosol. L,L-diaminopimelate aminotransferase (irreversible), encoded by 1138922.3.141.peg.
- LL-2,6-Diaminoheptanedioate ⇌ meso-2,6-Diaminoheptanedioate in the cytosol. diaminopimelate epimerase (EC 5.1.1.7), encoded by OKK_RS06445.
- 2-Oxoglutarate + N6-Acetyl-LL-2,6-diaminoheptanedioate ⇌ N Acetyl L 2 amino 6 oxopimelate + L-glutamate in the cytosol. Acetyl-L,L-diaminopimelate aminotransferase (EC 2.6.1.-), encoded by 1138922.3.144.peg.
- Water + N6-Acetyl-LL-2,6-diaminoheptanedioate → LL-2,6-Diaminoheptanedioate + Acetate in the cytosol. N-acetyl-L,L-diaminopimelate deacetylase irreversible, encoded by 1138922.3.138_17.peg.
- proton + L-lysine → 1,5-Diaminopentane + Carbon dioxide in the cytosol. lysine decarboxylase (EC 4.1.1.18), no gene assigned.

Genes: 1138922.3.141.peg, 1138922.3.140.peg, 1138922.3.139.peg, 1138922.3.144.peg, 1138922.3.138_17.peg, OKK_RS06445